One subsystem of AGORA2 Escherichia coli O104 H4 str Ec12 0466, a genome-scale metabolic model of Escherichia coli O104 H4 str Ec12 0466, version 2.01: 30 reactions and 42 genes.

- L-homoserine + Succinyl-CoA => CoA + O-Succinyl-L-homoserine in the cytosol. homoserine O-succinyltransferase (EC 2.3.1.46), encoded by 1240779.3.3294.peg.
- L-cysteine + O-Succinyl-L-homoserine <=> L-cystathionine + H+ + Succinate in the cytosol. O-succinylhomoserine lyase reversible (EC 4.2.99.9), encoded by WP_001297633.1 or AK818_RS16105.
- L-cystathionine + H2O => L-homocysteine + Ammonium + Pyruvate in the cytosol. cystathionine b-lyase (EC 4.4.1.8), encoded by 1240779.3.2165_18.peg.
- S-Adenosyl-L-homocysteine + H2O <=> Adenosine + L-homocysteine in the cytosol. Adenosylhomocysteinase (EC 3.3.1.1), encoded by WP_001007142.1.
- L-homocysteine + L-serine => L-cystathionine + H2O in the cytosol. Cystathionine Beta-Synthase (EC 4.2.1.22), encoded by 1240779.3.1436_5.peg or 1240779.3.1443_7.peg.
- 5-Methyltetrahydrofolate + L-homocysteine => H+ + L-methionine + 5,6,7,8-Tetrahydrofolate in the cytosol. Methionine Synthase (EC 2.1.1.13), encoded by 1240779.3.3301.peg.
- ATP + H2O + L-methionine => S-Adenosyl-L-methionine + phosphate + Diphosphate in the cytosol. Methionine Adenosyltransferase (EC 2.5.1.6), encoded by AK818_RS10005 or AK818_RS28230.
- 5 Methyltetrahydropteroyltri L glutamate + S-Adenosyl-L-homocysteine + H+ <=> S-Adenosyl-L-methionine + Tetrahydropteroyltri L glutamate in the cytosol. Methyltransferase (EC 2.1.1.-), encoded by AK818_RS15500 or WP_000153961.1.
- S-Adenosyl-L-methionine + (S)-Coclaurine <=> S-Adenosyl-L-homocysteine + H+ + (S)-N-Methylcoclaurine in the cytosol. S-adenosyl-L-methionine:(S)-coclaurine-N-methyltransferase, encoded by WP_001286556.1 or AK818_RS01555.
- S-Adenosyl-L-homocysteine + H2O <=> Adenine + S-Ribosyl-L-homocysteine in the cytosol. S-adenosylhomocysteine nucleosidase reversible (EC 3.2.2.9), encoded by AK818_RS19690 and AK818_RS19690.
- S-Ribosyl-L-homocysteine => 4,5-dihydroxy-2,3-pentanedione + L-homocysteine in the cytosol. S-ribosylhomocysteine cleavage enzyme (EC 4.4.1.21), encoded by AK818_RS08575 or WP_001130210.1.
- 5 Methyltetrahydropteroyltri L glutamate + L-homocysteine => L-methionine + Tetrahydropteroyltri L glutamate in the cytosol. 5 methyltetrahydropteroyltriglutamate homocysteine S methyltransferase (EC 2.1.1.14), encoded by 1240779.3.3106_18.peg.
- H2O + L-methionine => 2-Oxobutanoate + Methanethiol + Ammonium in the cytosol. methionine g lyase (EC 4.4.1.11), encoded by AK818_RS04520.
- H2O + O-Succinyl-L-homoserine <=> 2-Oxobutanoate + H+ + Ammonium + Succinate in the cytosol. O-succinylhomoserine lyase (elimination), reversible (EC 4.2.99.9), encoded by AK818_RS16105 or WP_001297633.1.
- L-methionine <=> 2-Aminobut-2-enoate + Methanethiol in the cytosol. L-methionine methanethiol-lyase, encoded by AK818_RS04520.
- L-Methionine Sulfoxide + Reduced thioredoxin <=> H2O + L-methionine + Oxidized thioredoxin in the cytosol. L-methionine-S-oxide reductase, reversible (EC 1.8.4.13, 1.8.4.14), encoded by AK818_RS17815.
- O-Acetyl-L-serine + Reduced thioredoxin + thiosulfate(2-) <=> Acetate + L-cysteine + H+ + Sulfite + Oxidized thioredoxin in the cytosol. cysteine synthase (Thiosulfate) (EC 2.5.1.47), encoded by AK818_RS07330.
- L-cysteine + H2O => Hydrogen sulfide + Ammonium + Pyruvate in the cytosol. Cysteine Desulfhydrase (EC 4.4.1.1), encoded by AK818_RS10830 or WP_001315867.1.
- O-Acetyl-L-serine + Hydrogen sulfide => Acetate + L-cysteine + H+ in the cytosol. cysteine synthase (EC 2.5.1.47), encoded by 1240779.3.1436_5.peg or 1240779.3.1443_7.peg.
- 2-Oxoglutarate + L-cysteine <=> L-glutamate + 3-mercaptopyruvate in the cytosol. Cysteine Transaminase (EC 2.6.1.1, 2.6.1.3), encoded by WP_001401666.1.
- 2-keto-4-methylthiobutyrate + L-glutamate => 2-Oxoglutarate + L-methionine in the cytosol. 2-keto-4-methylthiobutyrate transamination (EC 2.6.1.5, 2.6.1.57), encoded by AK818_RS21925.
- 3-mercaptopyruvate + Sulfite => Pyruvate + thiosulfate(2-) in the cytosol. 3-Mercaptopyruvate:Cyanide Sulfurtransferase (EC 2.8.1.2), encoded by WP_000951213.1 or AK818_RS23090.
- 3-Sulfolactate <=> H+ + Pyruvate + Sulfite in the cytosol. 3-sulfolactate bisulfite-lyase, encoded by WP_001237796.1 or AK818_RS02475.
- 3-Mercaptolactate + NAD+ <=> H+ + 3-mercaptopyruvate + NADH in the cytosol. 3-Mercaptolactate:NAD+ Oxidoreductase (EC 1.1.1.27), encoded by AK818_RS14030.
- hydrogen cyanide + 3-mercaptopyruvate => H+ + Pyruvate + thiocyanate in the cytosol. 3-Mercaptopyruvate Sulfurtransferase (EC 2.8.1.2), encoded by AK818_RS23090 or WP_000951213.1.
- O-Acetyl-L-homoserine + L-cysteine => Acetate + L-cystathionine + H+ in the cytosol. O-Acetyl-L-homoserine succinate-lyase (adding cysteine) (EC 2.5.1.48), encoded by 1240779.3.3225.peg.
- 3 S-Adenosyl-L-methionine <=> 3 5-Methylthioadenosine + 4 H+ + Nicotianamine in the cytosol. S-adenosyl-L-methionine:S-adenosyl-L-methionine 3-amino-3-carboxypropyltransferase, encoded by AK818_RS07330.
- Phosphoadenosine phosphosulfate + Reduced thioredoxin => 2 H+ + adenosine 3,5-bismonophosphate(4-) + Sulfite + Oxidized thioredoxin in the cytosol. RE3009C, encoded by (AK818_RS09005 and unknown gene) or (WP_000213043.1 or WP_000526492.1).
- Acetyl-CoA + L-serine => O-Acetyl-L-serine + CoA in the cytosol. Serine acetyltransferase (EC 2.3.1.30), encoded by 1240779.3.2819_1.peg or 1240779.3.4153_4.peg or 1240779.3.587_1.peg.
- L-serine => Ammonium + Pyruvate in the cytosol. L-Serine Ammonia-Lyase Ec:4.3.1.17, encoded by WP_001441781.1 or WP_000622115.1 or ((AK818_RS11360 or AK818_RS03585 or AK818_RS09185) and (AK818_RS11360 or AK818_RS03585 or AK818_RS09185)).

Subsystem: Methionine and cysteine metabolism